AGORA2 Klebsiella pneumoniae subsp pneumoniae ST258 K26BO: Alanine and aspartate metabolism
Organism: Klebsiella pneumoniae subsp pneumoniae ST258 K26BO
14 reactions and 30 genes.
Reactions are grouped by the subsystem they have in other AGORA2 strains.

reaction | equation | compartment | EC | gene rule | PMID
Alanine glyoxylate aminotransferase (irreversible) | L-alanine + glyoxylate => Glycine + Pyruvate | cytoplasm | 2.6.1.44 | BN426_RS18925 and BN426_RS18925 | -
Alanine Racemase | L-alanine <=> D-alanine | cytoplasm | 5.1.1.1 | WP_002884943.1 or BN426_RS24130 or WP_002910887.1 or BN426_RS01215 or WP_002915992.1 | -
D-alanine--D-alanine ligase (EC 6.3.2.4) | 2 D-alanine + ATP => ADP + D-Alanyl-D-alanine + H+ + phosphate | cytoplasm | 6.3.2.4 | - | -
D-Amino acid dehydrogenase | D-alanine + FAD + H2O => FADH2 + Ammonium + Pyruvate | cytoplasm | 1.4.99.1 | WP_002910888.1 or BN426_RS24125 or BN426_RS23795 | -
N-Acetyl-L-Aspartate Amidohydrolase | N-acetyl-L-aspartate(2-) + H2O => Acetate + L-aspartate | cytoplasm | 3.5.1.15 | WP_002898927.1 or BN426_RS04295 | -
Argininosuccinate Synthase | L-aspartate + ATP + L-citrulline => AMP + N(omega)-(L-Arginino)succinate + H+ + Diphosphate | cytoplasm | 6.3.4.5 | BN426_RS09495 or WP_004144895.1 | -
Argininosuccinate Lyase | N(omega)-(L-Arginino)succinate <=> L-arginine + Fumarate | cytoplasm | 4.3.2.1 | WP_004146283.1 or BN426_RS12490 | -
Asparagine Synthase (Glutamine-Hydrolysing) | L-aspartate + ATP + L-glutamine + H2O => AMP + L-asparagine + L-glutamate + H+ + Diphosphate | cytoplasm | 6.3.5.4 | BN426_RS03785 | -
L Aspartate ammonia ligase ADP forming | L-aspartate + ATP + Ammonium <=> ADP + L-asparagine + H+ + phosphate | cytoplasm | - | BN426_RS13010 | -
L-Asparagine:hydroxylamine gamma-aspartyltransferase | L-asparagine + H+ + Hydroxylamine <=> L-Aspartylhydroxamate + Ammonium | cytoplasm | - | WP_002894943.1 or WP_004198770.1 | -
L-Asparagine Amidohydrolase / Cyanoamino Acid Metabolism / Nitrogen Metabolism Ec:3.5.1.1 Ec:3.5.1.38 | L-asparagine + H2O => L-aspartate + Ammonium | cytoplasm | 3.5.1.38 | BN426_RS04495 or WP_004151709.1 or WP_004150784.1 | -
asparagine synthetase | L-aspartate + ATP + Ammonium => AMP + L-asparagine + H+ + Diphosphate | cytoplasm | 6.3.1.1 | BN426_RS18170 | -
L-aspartase | L-aspartate => Fumarate + Ammonium | cytoplasm | 4.3.1.1 | BN426_RS25475 or WP_002885424.1 | -
Aspartate Transaminase | 2-Oxoglutarate + L-aspartate <=> L-glutamate + Oxaloacetate | cytoplasm | 2.6.1.1 | BN426_RS22465 or BN426_RS20850 or BN426_RS07330 or BN426_RS07325 or BN426_RS02765 | -